One subsystem of AGORA2 Escherichia coli KTE121, a genome-scale metabolic model of Escherichia coli KTE121, version 2.01: 13 reactions and 8 genes.

1. N-Acetyl-D-galactosaminyl-(N-acetylneuraminyl)-D-galactosyl-D-glucosylceramide Hydrolase
   N-Acetyl-D-galactosaminyl-1,4-beta-N-acetylneuraminyl-2,3-alpha-D- galactosyl-1,4-beta-D-glucosylceramide + H2O <-> N-acetylneuraminate + GA2  (cytosol)
   Genes: WP_023063648.1

2. (N-Acetylneuraminyl)-D-galactosyl-D-glucosylceramide hydrolase
   beta-D-Galactosyl-1,4-beta-D-glucosylceramide + N-acetylneuraminate <-> alpha-N-acetylneuraminosyl-(2->3)-beta-D-galactosyl-(1->4)-beta-D-glucosylceramide(1-) + H2O  (cytosol)
   Genes: WP_023063648.1

3. beta-D-Galactosyl-1,4-beta-D-glucosylceramide galactohydrolase
   beta-D-Galactosyl-1,4-beta-D-glucosylceramide + H2O <-> D-Galactose + D-glucosyl-N-acylsphingosine  (cytosol)
   Genes: A1Y9_RS02005 or WP_001550695.1

4. beta-D-Galactosyl-1,4-beta-D-glucosylceramide galactohydrolase
   beta-D-Galactosyl-1,4-beta-D-glucosylceramide + H2O <-> beta D-Galactose + D-glucosyl-N-acylsphingosine  (cytosol)
   Genes: A1Y9_RS02005 or WP_001550695.1

5. Phosphatidate Phosphatase, EC 3.1.3.4
   ceramide 1-phosphate(2-) + H2O -> N-acylsphingosine + phosphate  (cytosol)
   Genes: WP_001298457.1

6. Sphingomyelin Synthase (Homo Sapiens)
   N-acylsphingosine + Phosphatidylcholine -> diglyceride + sphingomyelin betaine  (cytosol)
   Genes: WP_000461642.1
   MetaNetX MNXR104453

7. Sphingomyelin Phosphodiesterase, EC 3.1.4.12
   H2O + sphingomyelin betaine -> choline phosphate(1-) + N-acylsphingosine + H+  (cytosol)
   Genes: A1Y9_RS04805

8. S-Adenosyl-L-Methionine:Phosphodimethylethanolamine N-Methyltransferase, EC 2.1.1.103
   Phosphodimethylethanolamine + S-Adenosyl-L-methionine <-> S-Adenosyl-L-homocysteine + choline phosphate(1-)  (cytosol)
   Genes: WP_001551969.1
   KEGG R06869; MetaNetX MNXR105386

9. S-Adenosyl-L-Methionine:Methylethanolamine Phosphate N-Methyltransferase, EC 2.1.1.103
   N-methylethanolaminium phosphate(1-) + S-Adenosyl-L-methionine <-> Phosphodimethylethanolamine + S-Adenosyl-L-homocysteine + 2 H+  (cytosol)
   Genes: WP_001551969.1
   KEGG R06868; MetaNetX MNXR105385

10. Phosphatidate Phosphatase, EC 3.1.3.4
   H2O + sphingosine 1-phosphate(1-) -> phosphate + sphingosine(1+)  (cytosol)
   Genes: WP_001298457.1

11. Sialidase, Cytosol (Neu2)
   N-acetylneuraminosyl-D-galactosyl-N-acetyl-D-galactosaminyl-(N-acetylneuraminosyl)-D-galactosyl-D-glucosylceramide dianion + H2O -> N-acetylneuraminate + ganglioside GM1  (cytosol)
   Genes: WP_023063648.1

12. Serine C-Palmitoyltransferase, EC 2.3.1.50
   H+ + Palmitoyl-CoA (n-C16:0CoA) + L-serine -> (2S)-1-hydroxy-3-oxooctadecan-2-aminium + CO2 + CoA  (cytosol)
   Genes: WP_001550385.1
   KEGG R01281; MetaNetX MNXR104347

13. 3-Sn-Phosphatidate Phosphohydrolase Sphingolipid Metabolism, EC 3.1.3.4
   H2O + (2S,3R)-2-azaniumyl-3-hydroxyoctadecyl phosphate -> phosphate + sphinganine(1+)  (cytosol)
   Genes: WP_001298457.1

Subsystem: Sphingolipid metabolism